Oxford Tomato Core Model (rtsantos3/RiceMM): photorespiration
Organism: an organism or community that the file does not name
9 reactions.

reaction | equation | compartment | EC | gene rule | PMID
RXN-961:NIL | D-RIBULOSE-15-P2 + OXYGEN-MOLECULE → 2 H+ + 3-Phosphoglycerate + CPD-67 | plastid | - | - | -
GPH-RXN:Phosphoglycolate phosphatase | H2O + CPD-67 → Pi + Glycolate | plastid | 3.1.3.18 | - | -
GLYOHMETRANS-RXN:NIL | Tetrahydrofolate + L-Serine ⇌ H2O + METHYLENE-THF + Glycine | cytoplasm | 2.1.2.1 | - | -
GLYOHMETRANS-RXN:NIL | Tetrahydrofolate + L-Serine ⇌ Glycine + H2O + METHYLENE-THF | mitochondrion | 2.1.2.1 | - | -
GCVMULTI-RXN:NIL | NAD + Tetrahydrofolate + Glycine → CARBON-DIOXIDE + NH3 + NADH + METHYLENE-THF | mitochondrion | - | - | -
GLYOHMETRANS-RXN:NIL | L-Serine + Tetrahydrofolate ⇌ H2O + METHYLENE-THF + Glycine | plastid | 2.1.2.1 | - | -
RXN-969:NIL | Glycolate + OXYGEN-MOLECULE → Glyoxalate + HYDROGEN-PEROXIDE | peroxisome | 1.1.3.15 | - | -
GLYCINE-AMINOTRANSFERASE-RXN:Glycine aminotransferase | Glyoxalate + L-Glutamate ⇌ 2-KETOGLUTARATE + Glycine | peroxisome | 2.6.1.4 | - | -
GLY3KIN-RXN:Glycerate kinase | Glycerate + 0.9 ATP + 0.1 aATP → 0.2 aADP + 3-Phosphoglycerate + 0.9 H+ + 0.8 ADP | plastid | 2.7.1.31 | - | -